One subsystem of Gut microbiome atlas model msp_0478, a genome-scale metabolic model of [Clostridium] phoceensis (metagenomic species pangenome msp_0478): 9 reactions.
The model file names no subsystems; reactions are grouped by the subsystem or pathway that their identifiers have in BiGG, VMH, KEGG or MetaCyc, so a group may be only a fragment of its pathway.

1. GTP 7,8-8,9-dihydrolase, EC 3.5.4.16
   H2O + GTP → Formamidopyrimidine nucleoside triphosphate  (cytosol)

2. Formamidopyrimidine nucleoside triphosphate 7,8-8,9-dihydrolase, EC 3.5.4.16
   H2O + Formamidopyrimidine nucleoside triphosphate ⇌ Formate + H+ + 2,5-Diaminopyrimidine nucleoside triphosphate  (cytosol)

3. GTP 7,8-8,9-dihydrolase, EC 3.5.4.16, 6.-.-.-
   2,5-Diaminopyrimidine nucleoside triphosphate ⇌ 2,5-Diamino-6-(5'-triphosphoryl-3',4'-trihydroxy-2'-oxopentyl)- amino-4-oxopyrimidine  (cytosol)

4. 2-Amino-4-hydroxy-6-(erythro-1,2,3-trihydroxypropyl), EC 3.5.4.16
   2,5-Diamino-6-(5'-triphosphoryl-3',4'-trihydroxy-2'-oxopentyl)- amino-4-oxopyrimidine → H2O + 7,8-Dihydroneopterin 3'-triphosphate  (cytosol)

5. 2-Amino-4-hydroxy-6-(erythro-1,2,3-trihydroxypropyl), EC 3.1.3.1
   3 H2O + 7,8-Dihydroneopterin 3'-triphosphate → 3 Phosphate + 3 H+ + Dihydroneopterin  (cytosol)

6. Tetrahydrofolate:L-glutamate gamma-ligase (ADP-forming), EC 6.3.2.17
   ATP + L-Glutamate + Tetrahydrofolate → ADP + Phosphate + H+ + THF-L-glutamate  (cytosol)

7. NADH:6,7-dihydropteridine oxidoreductase, EC 1.5.1.34
   NADH + H+ + Dihydrobiopterin → NAD + Tetrahydrobiopterin  (cytosol)

8. NADPH:6,7-dihydropteridine oxidoreductase, EC 1.5.1.34
   NADPH + H+ + Dihydrobiopterin → NADP + Tetrahydrobiopterin  (cytosol)

9. 7,8-dihydropteroate:L-glutamate ligase (ADP-forming), EC 6.3.2.12, 6.3.2.17
   ATP + L-Glutamate + Dihydropteroate → ADP + Phosphate + H+ + Dihydrofolate  (cytosol)

Subsystem: Folate biosynthesis